160490.10 (emmamglass/PATHGENN): Terpenoid backbone biosynthesis
Organism: Streptococcus pyogenes M1 GAS
12 reactions and 12 genes.
The model file names no subsystems; reactions are grouped by the subsystem or pathway that their identifiers have in BiGG, VMH, KEGG or MetaCyc, so a group may be only a fragment of its pathway.
Identifiers like sda:GGS_0116 are KEGG genes, often of other species, which seem to stand in for this genome's matching genes.

reaction | equation | compartment | EC | gene rule | PMID
Cdp-Me Kinase | 4--cytidine5-diphospho-2-C-methyl-D-erythritol + ATP <=> 2-phospho-4--cytidine5-diphospho-2-C-methyl-D-erythritol + ADP + H+ | cytosol | 2.7.1.148 | sda:GGS_0116 or sds:SDEG_0125 or sdg:SDE12394_00460 | -
(E)-4-hydroxy-3-methylbut-2-en-1-yl diphosphate reductase | 1-Hydroxy-2-methyl-2-butenyl 4-diphosphate + NADH + H+ => DMAPP + H2O + NAD | cytosol | 1.17.1.2 | sth:STH1670 or piv:NCTC13079_00754 | -
Isopentenylpyrophosphate Isomerase | Isopentenyldiphosphate <=> DMAPP | cytosol | 5.3.3.2 | spy:SPy_0879 | -
(2E,6E)-farnesyl diphosphate synthetase | Isopentenyldiphosphate + DMAPP => PPi + H+ + Geranyldiphosphate | cytosol | 2.5.1.1 | spy:SPy_1498 | -
(2E,6E)-farnesyl diphosphate synthase | Geranyldiphosphate + Isopentenyldiphosphate => Farnesyldiphosphate + PPi + H+ | cytosol | 2.5.1.10 | spy:SPy_1498 | -
Trans,Trans-Farnesyl-Diphosphate:Isopentenyl-Diphosphate Farnesyltranstransferase | Isopentenyldiphosphate + Farnesyldiphosphate => Geranylgeranyl diphosphate + PPi + H+ | cytosol | 2.5.1.29 | spy:SPy_1498 | -
(E)-4-hydroxy-3-methylbut-2-en-1-yl diphosphate reductase | NADPH + H+ + 1-Hydroxy-2-methyl-2-butenyl 4-diphosphate => H2O + NADP + Isopentenyldiphosphate | cytosol | 1.17.1.2 | sth:STH1670 or piv:NCTC13079_00754 | -
Di-Trans,Poly-Cis-Decaprenyl-Diphosphate:Isopentenyl-Diphosphate | trans,trans,cis-Geranylgeranyl diphosphate + 7 Isopentenyldiphosphate => Bactoprenyl diphosphate + 7 PPi + 7 H+ | cytosol | 2.5.1.31 | spy:SPy_1965 | -
1-Deoxy-D-xylulose-5-phosphate isomeroreductase | 2-C-methyl-D-erythritol4-phosphate + NADP <=> 1-deoxy-D-xylulose5-phosphate + NADPH + H+ | cytosol | 1.1.1.267 | psim:KR76_10670 | -
Atp:(R)-5-Phosphomevalonate Phosphotransferase | 5-phosphomevalonate + ATP + H+ <=> ADP + 5-diphosphomevalonate | cytosol | 2.7.4.2 | spy:SPy_0878 | -
Atp:(R)-5-Diphosphomevalonate Carboxy-Lyase (Adding Atp; Isopentenyl-Diphosphate-Forming) | 5-diphosphomevalonate + ATP => Isopentenyldiphosphate + Phosphate + CO2 + ADP | cytosol | 4.1.1.33 | spy:SPy_0877 | -
Hydroxymethylglutaryl-Coa Reductase | Mevalonic acid + 2 NAD + CoA <=> 2 NADH + 2 H+ + HMG-CoA | cytosol | 1.1.1.88 | spy:SPy_0880 | -